AGORA 1.03 Lysinibacillus fusiformis ZB2: Vitamin B2 metabolism
Organism: Lysinibacillus fusiformis ZB2
15 reactions and 19 genes.

reaction | equation | compartment | EC | gene rule | PMID
DB4PS: 3,4-Dihydroxy-2-butanone-4-phosphate synthase | D-ribulose 5-phosphate(2-) -> 3,4-dihydroxy-2-butanone 4-phosphate + Formate + H+ | cytosol | 4.1.99.12 | 1231627.3.peg.4024 | -
RBFSa: riboflavin synthase | 4-(1-D-Ribitylamino)-5-aminouracil + 3,4-dihydroxy-2-butanone 4-phosphate -> 6,7-Dimethyl-8-(1-D-ribityl)lumazine + 2 H2O + phosphate | cytosol | 2.5.1.78, 2.5.1.9 | 1231627.3.peg.4023 | -
RBFSb: riboflavin synthase | 2 6,7-Dimethyl-8-(1-D-ribityl)lumazine -> 4-(1-D-Ribitylamino)-5-aminouracil + Riboflavin | cytosol | 2.5.1.9 | 1231627.3.peg.4025 | -
FLVRx: flavin reductase (NAD) | H+ + NADH + Riboflavin -> NAD+ + Reduced riboflavin | cytosol | 1.5.1.36, 1.5.1.41 | g.25748.CDS.10 | -
RBFK: Riboflavin Kinase | ATP + Riboflavin -> ADP + FMN + H+ | cytosol | 2.7.1.26 | 1231627.3.peg.1706 | -
FMNAT: FMN Adenylyltransferase | ATP + FMN + H+ -> FAD + Diphosphate | cytosol | 2.7.7.2 | 1231627.3.peg.1706 | -
FMNRx: FMN reductase | FMN + H+ + NADH -> Reduced FMN + NAD+ | cytosol | 1.5.1.-, 1.5.1.36, 1.5.1.39 | g.25748.CDS.2341 or g.25748.CDS.2445 or g.25748.CDS.319 | -
FERO: Ferroxidase | 4 Fe2+ + 4 H+ + O2 -> 4 Fe3+ + 2 H2O | cytosol | 1.16.3.1 | g.25748.CDS.14 | -
GTPCII: GTP cyclohydrolase II | GTP + 3 H2O -> 2,5-Diamino-6-hydroxy-4-(5-phosphoribosylamino)-pyrimidine + Formate + 2 H+ + Diphosphate | cytosol | - | g.25748.CDS.3994 or g.25748.CDS.1733 | -
DHPPDA: diaminohydroxyphosphoribosylaminopyrimidine deaminase | 2,5-Diamino-6-hydroxy-4-(5-phosphoribosylamino)-pyrimidine + H2O + H+ -> 5-Amino-6-(5-phosphoribosylamino)uracil + Ammonium | cytosol | - | ((g.25748.CDS.1591) and (g.25748.CDS.1591)) or ((g.25748.CDS.1913)) | -
APRAUR: 5-amino-6-(5-phosphoribosylamino)uracil reductase | 5-Amino-6-(5-phosphoribosylamino)uracil + H+ + NADPH -> 5-Amino-6-(5-phosphoribitylamino)uracil + NADP+ | cytosol | 1.1.1.193 | 1231627.3.peg.1080 | -
GTPCII2: GTP cyclohydrolase II (25drapp) | GTP + 3 H2O -> 2,5-Diamino-6-(ribosylamino)-4-(3H)-pyrimidinone 5-phosphate + Formate + 2 H+ + Diphosphate | cytosol | 3.5.4.25 | 1231627.3.peg.1079 or 1231627.3.peg.4024 | -
DHPPDA2: diaminohydroxyphosphoribosylaminopryrimidine deaminase (25drapp) | 2,5-Diamino-6-(ribosylamino)-4-(3H)-pyrimidinone 5-phosphate + H2O + H+ -> 5-Amino-6-(5-phosphoribosylamino)uracil + Ammonium | cytosol | 3.5.4.26 | 1231627.3.peg.1080 | -
GTPDPK: GTP diphosphokinase | ATP + GTP -> AMP + Guanosine 3-diphosphate 5-triphosphate + H+ | cytosol | 2.7.6.5 | ((g.25748.CDS.3490)) or ((g.25748.CDS.4331 or g.25748.CDS.3537)) | -
NTD5_a: 5-Nucleotidase (dTMP) | H2O + NMN -> phosphate + N-Ribosylnicotinamide | cytosol | 3.1.3.35, 3.1.3.5, 3.1.3.89 | g.25748.CDS.1857 | -

Genes: 1231627.3.peg.1080, 1231627.3.peg.4024, g.25748.CDS.1591, g.25748.CDS.1913, g.25748.CDS.14, g.25748.CDS.10, 1231627.3.peg.1706, g.25748.CDS.2341, g.25748.CDS.2445, g.25748.CDS.319, g.25748.CDS.3994, g.25748.CDS.1733, 1231627.3.peg.1079, g.25748.CDS.3490, g.25748.CDS.4331, g.25748.CDS.3537, g.25748.CDS.1857, 1231627.3.peg.4023, 1231627.3.peg.4025